Phenylpropanoid biosynthesis in Prevotella sp. CAG:1058 (metagenomic species pangenome msp_0774)
Subsystem of Gut microbiome atlas model msp_0774, a genome-scale metabolic model of Prevotella sp. CAG:1058 (metagenomic species pangenome msp_0774). It holds 4 reactions.
The model file names no subsystems; reactions are grouped by the subsystem or pathway that their identifiers have in BiGG, VMH, KEGG or MetaCyc, so a group may be only a fragment of its pathway.

- H+ + 4-Coumarate → CO2 + 4-Vinylphenol in the cytosol. phenylacrylic acid decarboxylase (EC 4.1.1.-), no gene assigned.
- H+ + Caffeate → CO2 + 3,4-Dihydroxystyrene in the cytosol. rxn02415 (EC 4.1.1.-), no gene assigned.
- H2O + beta-D-Glucosyl-2-coumarinate → D-Glucose + 2-Coumarinate in the cytosol. beta-D-Glucosyl-2-coumarinate glucohydrolase (EC 3.2.1.21), no gene assigned.
- S-Adenosyl-L-methionine + 5-Hydroxyferuloyl-CoA ⇌ S-Adenosyl-homocysteine + H+ + Sinapoyl-CoA in the cytosol. S-adenosyl-L-methionine:caffeoyl-CoA 3-O-methyltransferase (EC 2.1.1.104), no gene assigned.